Path2Models BMID000000141693: Terpenoid backbone biosynthesis
Organism: Bifidobacterium longum subsp. infantis (strain ATCC 15697 / DSM 20088 / JCM 1222 / NCTC 11817 / S12)
14 reactions and 9 genes.
The model assigns no subsystems; reactions are grouped by the KEGG pathway of their KEGG reaction, so a group may be only a fragment of its pathway. Arrows are two-way because the pipeline did not curate directions.

reaction | equation | compartment | EC | gene rule | PMID
MNXR1819_i: 1-Deoxy-D-xylulose-5-phosphate pyruvate-lyase (carboxylating) | H(+) + pyruvate + D-glyceraldehyde 3-phosphate <-> CO(2) + 1-deoxy-D-xylulose 5-phosphate(2-) | intracellular | 2.2.1.7 | Blon_1983 | -
MNXR1818_i: 1-Deoxy-D-xylulose-5-phosphate isomeroreductase | H(+) + NADPH + 1-deoxy-D-xylulose 5-phosphate(2-) <-> 2-C-methyl-D-erythritol 4-phosphate(2-) + NADP(+) | intracellular | 1.1.1.267 | Blon_0779 | -
MNXR3483_i: CTP: 2-C-Methyl-D-erythritol 4-phosphate cytidylyltransferase | H(+) + diphosphate(3-) + 4-CDP-2-C-methyl-D-erythritol(2-) <-> H(+) + 2-C-methyl-D-erythritol 4-phosphate(2-) + CTP(3-) | intracellular | 2.7.7.60 | Blon_0353 | -
MNXR57608_i: dimethyallyl diphosphate:NADP+ oxidoreductase | Dimethylallyl diphosphate + H2O + NADP(+) <-> H(+) + NADPH + 1-hydroxy-2-methyl-2-(E)-butenyl 4-diphosphate | intracellular | 1.17.1.2 | Blon_0898 | -
MNXR57061_i: (E)-4-hydroxy-3-methylbut-2-en-1-yl-diphosphate:oxidized ferredoxin oxidoreductase (hydrating) | H(+) + 2-C-methyl-D-erythritol 2,4-cyclic diphosphate(2-) + 2 reduced ferredoxin <-> 2 oxidized ferredoxin + H2O + 1-hydroxy-2-methyl-2-(E)-butenyl 4-diphosphate | intracellular | 1.17.7.1 | Blon_0780 | -
MNXR55241_i: R08210 | Dimethylallyl diphosphate + H2O + NAD(+) <-> H(+) + NADH(2-) + 1-hydroxy-2-methyl-2-(E)-butenyl 4-diphosphate | intracellular | 1.17.1.2 | Blon_0898 | -
MNXR57060_i: isopentenyl-diphosphate:NAD(P)+ oxidoreductase | H2O + NADP(+) + Isopentenyl diphosphate <-> H(+) + NADPH + 1-hydroxy-2-methyl-2-(E)-butenyl 4-diphosphate | intracellular | 1.17.1.2 | Blon_0898 | -
MNXR55660_i: isopentenyl-diphosphate:NAD+ oxidoreductase | H2O + NAD(+) + Isopentenyl diphosphate <-> H(+) + NADH(2-) + 1-hydroxy-2-methyl-2-(E)-butenyl 4-diphosphate | intracellular | 1.17.1.2 | Blon_0898 | -
MNXR1102_i: ATP:4-(Cytidine 5'-diphospho)-2-C-methyl-D-erythritol 2-phosphotransferase | H(+) + 4-CDP-2-C-methyl-D-erythritol 2-phosphate + ADP <-> 4-CDP-2-C-methyl-D-erythritol(2-) + ATP | intracellular | 2.7.1.148 | Blon_2485 | -
MNXR3474_i: 2-Phospho-4-(cytidine 5'-diphospho)-2-C-methyl-D-erythritol CMP-lyase (cyclizing) | 4-CDP-2-C-methyl-D-erythritol 2-phosphate <-> 2-C-methyl-D-erythritol 2,4-cyclic diphosphate(2-) + CMP | intracellular | 4.6.1.12 | Blon_1759 | -
MNXR55238_i: GPPSYN-RXN | Dimethylallyl diphosphate + Isopentenyl diphosphate <-> Geranyl diphosphate + diphosphate(3-) | intracellular | 2.5.1.1, 2.5.1.10, 2.5.1.29 | Blon_0958 | -
MNXR55607_i: Geranyl-diphosphate:isopentenyl-diphosphate geranyltrans-transferase | Geranyl diphosphate + Isopentenyl diphosphate <-> diphosphate(3-) + Farnesyl diphosphate | intracellular | 2.5.1.1, 2.5.1.10, 2.5.1.29 | Blon_0958 | -
MNXR55990_i: (2E,6E)-farnesyl-diphosphate:isopentenyl-diphosphate cistransferase (adding 8 isopentenyl units) | Farnesyl diphosphate + 8 Isopentenyl diphosphate <-> 8 diphosphate(3-) + Undecaprenyl diphosphate | intracellular | 2.5.1.31 | Blon_0783 | -
MNXR55435_i: trans,trans-Farnesyl-diphosphate:isopentenyl-diphosphate farnesyltranstransferase | Farnesyl diphosphate + Isopentenyl diphosphate <-> diphosphate(3-) + Geranylgeranyl diphosphate | intracellular | 2.5.1.29 | Blon_0958 | -